Butanoate metabolism in Kosakonia sacchari SP1
Subsystem of EMBL GEMs Kosakonia sacchari SP1, a genome-scale metabolic model of Kosakonia sacchari SP1. It holds 5 reactions and 4 genes.
The model file names no subsystems; reactions are grouped by the subsystem or pathway that their identifiers have in BiGG, VMH, KEGG or MetaCyc, so a group may be only a fragment of its pathway.

1. Acetoin dehydrogenase, EC 1.1.1.303
   NAD+ + R Acetoin -> H+ + NADH + Diacetyl  (cytosol)
   Genes: C813_RS26460

2. Acetoin dehydrogenase
   NADP+ + R Acetoin -> H+ + NADPH + Diacetyl  (cytosol)
   Genes: C813_RS26460

3. Butyrate kinase, EC 2.7.2.7
   ATP + Butyrate (n-C4:0) -> ADP + Butanoyl phosphate  (cytosol)
   Genes: buk

4. Phosphate butyryltransferase, EC 2.3.1.19
   Butanoyl-CoA + Phosphate <-> CoA + Butanoyl phosphate  (cytosol)
   Genes: C813_RS35495

5. HCO3 equilibration reaction, EC 4.2.1.1
   CO2 + H2O <-> H+ + Bicarbonate  (cytosol)
   Genes: can (can also be spontaneous)